Generated by homology with MetaCyc database (JunGeng/Microbiota-D3), a genome-scale metabolic model of an organism or community that the file does not name: subsystems with one or two reactions (part 1 of 3)

L-lactaldehyde degradation (anaerobic)
- NAD+ + (S)-propane-1,2-diol ⇌ (S)-lactaldehyde + NADH + H+ in the system. L-1,2-propanediol oxidoreductase;L-lactaldehyde reductase (EC 1.1.1.77), encoded by WP_005355424.1.

CMP-legionaminate biosynthesis I
- beta-D-fructofuranose 6-phosphate + L-glutamine ⇌ D-Glucosamine phosphate + L-glutamate in the system. glutamine:fructose-6-phosphate amidotransferase;D-glucosamine-6-phosphate synthase;glutaminemdashfructose-6-phosphate transaminase;glucosamine:fructose-6-phosphate aminotransferase;L-glutaminemdashD-fructose-6-phosphate aminotransferase;glucosamine-fructose-6-phosphate aminotransferase (EC 2.6.1.16), encoded by WP_005355198.1.
- D-Glucosamine phosphate ⇌ alpha-D-glucosamine 1-phosphate in the system. phosphoglucosamine mutase (EC 5.4.2.10), encoded by WP_019662422.1.

UDP-N-acetyl-D-galactosamine biosynthesis III
- D-glucose-6-phosphate ⇌ beta-D-fructofuranose 6-phosphate in the system. phosphohexose isomerase;phosphoglucose isomerase;glucose-6-phosphate isomerase;Glucose-6-phosphate isomerase;glucose 6-phosphate isomerase (EC 5.3.1.9), encoded by WP_005353800.1.
- beta-D-fructofuranose 6-phosphate + L-glutamine ⇌ D-Glucosamine phosphate + L-glutamate in the system. glutamine:fructose-6-phosphate amidotransferase;D-glucosamine-6-phosphate synthase;glutaminemdashfructose-6-phosphate transaminase;glucosamine:fructose-6-phosphate aminotransferase;L-glutaminemdashD-fructose-6-phosphate aminotransferase;glucosamine-fructose-6-phosphate aminotransferase (EC 2.6.1.16), encoded by WP_005355198.1.

(aminomethyl)phosphonate degradation
- diphosphate + H2O → H+ + 2 phosphate in the system. inorganic pyrophosphatase;inorganic diphosphatase;diphosphate phosphatase (EC 3.6.1.1), encoded by WP_015567357.1.

glyphosate degradation III
- diphosphate + H2O → H+ + 2 phosphate in the system. inorganic pyrophosphatase;inorganic diphosphatase;diphosphate phosphatase (EC 3.6.1.1), encoded by WP_015567357.1.

adenosine nucleotides degradation II
- inosine + phosphate ⇌ hypoxanthine + alpha-D-ribose-1-phosphate in the system. inosine phosphorylase (EC 2.4.2.1), encoded by WP_005357278.1. PMID 11337031.

adenosine nucleotides degradation I
- IMP + NAD+ + H2O ⇌ NADH + H+ + XMP in the system. IMP dehydrogenase;inosine-5'-monophosphate dehydrogenase;inosine 5'-monophosphate dehydrogenase (EC 1.1.1.205), encoded by WP_005355832.1.

inosine 5'-phosphate degradation
- IMP + NAD+ + H2O ⇌ NADH + H+ + XMP in the system. IMP dehydrogenase;inosine-5'-monophosphate dehydrogenase;inosine 5'-monophosphate dehydrogenase (EC 1.1.1.205), encoded by WP_005355832.1.

adenine salvage
- hypoxanthine + 5-phospho-alpha-D-ribose 1-diphosphate → IMP + diphosphate in the system. hypoxanthine phosphoribosyltransferase (EC 2.4.2.8), encoded by WP_005357943.1.

bacimethrin and bacimethrin pyrophosphate biosynthesis
- ATP + bacimethrin → AMP + bacimethrin pyrophosphate + H+ in the system. bacimethrin diphosphokinase, encoded by WP_005358360.1. PMID 24654570.

[2Fe-2S] iron-sulfur cluster biosynthesis
- L-cysteine + -Cys- → L-alanine + 3-disulfanylalanine residue in the system. cysteine desulfurase;L-cysteine desulfurase (EC 2.8.1.7), encoded by WP_005354671.1 or WP_005354975.1.

L-methionine biosynthesis I
- L-homoserine + succinyl-CoA → CoA + O-succinyl-L-homoserine in the system. homoserine O-succinyltransferase (EC 2.3.1.46), encoded by WP_005356662.1.
- 5-METHYL-THF-GLU-N + L-homocysteine → L-methionine + H4PteGlun in the system. cob(I)alamin-dependent methionine synthase (EC 2.1.1.13), encoded by WP_005357151.1.

L-methionine biosynthesis III
- 5-METHYL-THF-GLU-N + L-homocysteine → L-methionine + H4PteGlun in the system. cob(I)alamin-dependent methionine synthase (EC 2.1.1.13), encoded by WP_005357151.1.

L-methionine salvage from L-homocysteine
- 5-METHYL-THF-GLU-N + L-homocysteine → L-methionine + H4PteGlun in the system. cob(I)alamin-dependent methionine synthase (EC 2.1.1.13), encoded by WP_005357151.1.

beta-D-galactosaminyl-(1rarr3)-N-acetyl-alpha-D-galactosamine biosynthesis
- UDP-alpha-D-galactose + N-acetyl-alpha-D-galactosaminyldiphospho-ditrans,octacis-undecaprenol → beta-D-galactosyl-(1rarr3)-N-acetyl-alpha-D-galactosaminyl-diphospho-ditrans,octacis-undecaprenol + H+ + UDP in the system. undecaprenyldiphospho-N-acetylgalactosamine 3-beta-galactosyltransferase, encoded by WP_005357525.1. PMID 24957618.

guanine and guanosine salvage
- guanosine + phosphate ⇌ guanine + alpha-D-ribose-1-phosphate in the system. guanosine phosphorylase (EC 2.4.2.15, 2.4.2.1), encoded by WP_005357278.1.
- guanine + 5-phospho-alpha-D-ribose 1-diphosphate → GMP + diphosphate in the system. guanine phosphoribosyltransferase (EC 2.4.2.8), encoded by WP_005357943.1.

guanine and guanosine salvage II
- guanine + 5-phospho-alpha-D-ribose 1-diphosphate → GMP + diphosphate in the system. guanine phosphoribosyltransferase (EC 2.4.2.8), encoded by WP_005357943.1.

tRNA-uridine 2-thiolation (yeast mitochondria)
- an oxidized electron carrier + glycine + GTP + (-)CH2H4folate + H2O + a tRNA uridine34 → DIHYDROFOLATE-GLU-N + A(H2) + GDP + 2 H+ + phosphate + 5-carbo-me-ami-me-ur-34-tRNALeu in the system. 5-carboxymethylaminomethyluridineuridine-[tRNA] synthase;5-carboxymethylaminomethyluridine-tRNA synthase, encoded by WP_005357762.1.
- L-cysteine + -Cys- → L-alanine + C15812 in the system. cysteine desulfurase;L-cysteine:[protein cysteine] sulfurtransferase, encoded by WP_005354671.1 or WP_005354975.1.

(3R)-linalool biosynthesis
- dimethylallyl diphosphate + isopentenyl diphosphate → geranyl diphosphate + diphosphate in the system. geranyl pyrophosphate synthase;dimethylallyltransferase;geranylpyrophosphate synthase;geranyl diphosphate synthase;dimethylallyltranstransferase (EC 2.5.1.1), encoded by WP_005353155.1.

(3S)-linalool biosynthesis
- dimethylallyl diphosphate + isopentenyl diphosphate → geranyl diphosphate + diphosphate in the system. geranyl pyrophosphate synthase;dimethylallyltransferase;geranylpyrophosphate synthase;geranyl diphosphate synthase;dimethylallyltranstransferase (EC 2.5.1.1), encoded by WP_005353155.1.

all-trans-farnesol biosynthesis
- dimethylallyl diphosphate + isopentenyl diphosphate → geranyl diphosphate + diphosphate in the system. geranyl pyrophosphate synthase;dimethylallyltransferase;geranylpyrophosphate synthase;geranyl diphosphate synthase;dimethylallyltranstransferase (EC 2.5.1.1), encoded by WP_005353155.1.
- isopentenyl diphosphate + geranyl diphosphate → (2E,6E)-farnesyl diphosphate + diphosphate in the system. farnesyl diphosphate synthase;omega,E,E-farnesyl diphosphate synthase;farnesyl pyrophosphate synthase (EC 2.5.1.10), encoded by WP_005353155.1.

bisabolene biosynthesis (engineered)
- dimethylallyl diphosphate + isopentenyl diphosphate → geranyl diphosphate + diphosphate in the system. geranyl pyrophosphate synthase;dimethylallyltransferase;geranylpyrophosphate synthase;geranyl diphosphate synthase;dimethylallyltranstransferase (EC 2.5.1.1), encoded by WP_005353155.1.
- isopentenyl diphosphate + geranyl diphosphate → (2E,6E)-farnesyl diphosphate + diphosphate in the system. farnesyl diphosphate synthase;omega,E,E-farnesyl diphosphate synthase;farnesyl pyrophosphate synthase (EC 2.5.1.10), encoded by WP_005353155.1.

geranyl diphosphate biosynthesis
- dimethylallyl diphosphate + isopentenyl diphosphate → geranyl diphosphate + diphosphate in the system. geranyl pyrophosphate synthase;dimethylallyltransferase;geranylpyrophosphate synthase;geranyl diphosphate synthase;dimethylallyltranstransferase (EC 2.5.1.1), encoded by WP_005353155.1.

ipsdienol biosynthesis
- dimethylallyl diphosphate + isopentenyl diphosphate → geranyl diphosphate + diphosphate in the system. geranyl pyrophosphate synthase;dimethylallyltransferase;geranylpyrophosphate synthase;geranyl diphosphate synthase;dimethylallyltranstransferase (EC 2.5.1.1), encoded by WP_005353155.1.

linalool biosynthesis I
- dimethylallyl diphosphate + isopentenyl diphosphate → geranyl diphosphate + diphosphate in the system. geranyl pyrophosphate synthase;dimethylallyltransferase;geranylpyrophosphate synthase;geranyl diphosphate synthase;dimethylallyltranstransferase (EC 2.5.1.1), encoded by WP_005353155.1.

mono-trans, poly-cis decaprenyl phosphate biosynthesis
- dimethylallyl diphosphate + isopentenyl diphosphate → geranyl diphosphate + diphosphate in the system. geranyl pyrophosphate synthase;dimethylallyltransferase;geranylpyrophosphate synthase;geranyl diphosphate synthase;dimethylallyltranstransferase (EC 2.5.1.1), encoded by WP_005353155.1.

trans, trans-farnesyl diphosphate biosynthesis
- dimethylallyl diphosphate + isopentenyl diphosphate → geranyl diphosphate + diphosphate in the system. geranyl pyrophosphate synthase;dimethylallyltransferase;geranylpyrophosphate synthase;geranyl diphosphate synthase;dimethylallyltranstransferase (EC 2.5.1.1), encoded by WP_005353155.1.
- isopentenyl diphosphate + geranyl diphosphate → (2E,6E)-farnesyl diphosphate + diphosphate in the system. farnesyl diphosphate synthase;omega,E,E-farnesyl diphosphate synthase;farnesyl pyrophosphate synthase (EC 2.5.1.10), encoded by WP_005353155.1.

viridicatumtoxin biosynthesis
- dimethylallyl diphosphate + isopentenyl diphosphate → geranyl diphosphate + diphosphate in the system. geranyl pyrophosphate synthase;dimethylallyltransferase;geranylpyrophosphate synthase;geranyl diphosphate synthase;dimethylallyltranstransferase (EC 2.5.1.1), encoded by WP_005353155.1.

photorespiration
- 2-phosphoglycolate + H2O → glycolate + phosphate in the system. phosphoglycolate phosphatase;2-phosphoglycerate phosphatase (EC 3.1.3.18), encoded by WP_005355099.1.
- L-serine + H4PteGlun ⇌ glycine + (-)CH2H4folate + H2O in the system. serine hydroxymethyltransferase;5,10-methylenetetrahydrofolate:glycine hydroxymethyltransferase (EC 2.1.2.1), encoded by WP_019662310.1.

purine deoxyribonucleosides salvage
- ATP + dGMP ⇌ ADP + dGDP in the system. dGMP kinase;deoxyguanylate kinase (EC 2.7.4.13, 2.7.4.12), encoded by WP_005356847.1.
- ATP + dGDP → ADP + dGTP in the system. dGDP kinase (EC 2.7.4.6), encoded by WP_005354335.1.

methylglyoxal degradation I
- (R)-S-lactoylglutathione + H2O → (R)-lactate + glutathione + H+ in the system. S-lactoylglutathione hydrolase;glyoxalase II (cytoplasmic);hydroxyacylglutathione hydrolase (EC 3.1.2.6), encoded by WP_005353230.1.

folate polyglutamylation
- L-serine + H4PteGlun ⇌ glycine + (-)CH2H4folate + H2O in the system. serine hydroxymethyltransferase;5,10-methylenetetrahydrofolate:glycine hydroxymethyltransferase (EC 2.1.2.1), encoded by WP_019662310.1.
- ATP + formate + H4PteGlun ⇌ ADP + FORMYL-THF-GLU-N + phosphate in the system. formate--tetrahydrofolate ligase;formate:tetrahydrofolate ligase;formyltetrahydrofolate synthetase;formate:tetrahydropteroylpolyglutamate ligase;formate-tetrahydrofolate ligase (EC 6.3.4.3), encoded by WP_005355010.1.

formaldehyde assimilation I (serine pathway)
- L-serine + H4PteGlun ⇌ glycine + (-)CH2H4folate + H2O in the system. serine hydroxymethyltransferase;5,10-methylenetetrahydrofolate:glycine hydroxymethyltransferase (EC 2.1.2.1), encoded by WP_019662310.1.

glycine betaine degradation I
- L-serine + H4PteGlun ⇌ glycine + (-)CH2H4folate + H2O in the system. serine hydroxymethyltransferase;5,10-methylenetetrahydrofolate:glycine hydroxymethyltransferase (EC 2.1.2.1), encoded by WP_019662310.1.

glycine betaine degradation II (mammalian)
- L-serine + H4PteGlun ⇌ glycine + (-)CH2H4folate + H2O in the system. serine hydroxymethyltransferase;5,10-methylenetetrahydrofolate:glycine hydroxymethyltransferase (EC 2.1.2.1), encoded by WP_019662310.1.

glycine biosynthesis I
- L-serine + H4PteGlun ⇌ glycine + (-)CH2H4folate + H2O in the system. serine hydroxymethyltransferase;5,10-methylenetetrahydrofolate:glycine hydroxymethyltransferase (EC 2.1.2.1), encoded by WP_019662310.1.

rhizocticin A and B biosynthesis
- phosphonoacetaldehyde + oxaloacetate + H+ → CO2 + 2-keto-4-hydroxy-5-phosphopentanoate in the system. phosphonoacetaldehyde aldolase, encoded by WP_005358260.1. PMID 20142038.

ethylene glycol degradation
- ethylene glycol + NAD+ ⇌ glycolaldehyde + NADH + H+ in the system. glycolaldehyde reductase (EC 1.1.1.77), encoded by WP_005355424.1.

glycerol degradation II
- glycerol + NAD+ ⇌ dihydroxyacetone + NADH + H+ in the system. glycerol dehydrogenase (EC 1.1.1.6), encoded by WP_026347361.1.

glycerol degradation V
- glycerol + NAD+ ⇌ dihydroxyacetone + NADH + H+ in the system. glycerol dehydrogenase (EC 1.1.1.6), encoded by WP_026347361.1.

CDP-diacylglycerol biosynthesis I
- glycerone phosphate + NADH-P-OR-NOP + H+ → sn-glycerol 3-phosphate + NAD(P)+ in the system. glycerol-3-phosphate dehydrogenase (EC 1.1.1.94), encoded by WP_005353776.1.
- CTP + 1-acyl-2-hexadecenoyl-sn-glycero-3-phosphate + H+ → CDP-DAG + diphosphate in the system. phosphatidate cytidylyltransferase;CTP:phosphatidate cytidyltransferase;CDP-diacylglycerol synthase (EC 2.7.7.41), encoded by WP_005355519.1.

CDP-diacylglycerol biosynthesis II
- glycerone phosphate + NADH-P-OR-NOP + H+ → sn-glycerol 3-phosphate + NAD(P)+ in the system. glycerol-3-phosphate dehydrogenase (EC 1.1.1.94), encoded by WP_005353776.1.
- CTP + 1-acyl-2-hexadecenoyl-sn-glycero-3-phosphate + H+ → CDP-DAG + diphosphate in the system. phosphatidate cytidylyltransferase;CTP:phosphatidate cytidyltransferase;CDP-diacylglycerol synthase (EC 2.7.7.41), encoded by WP_005355519.1.

L-Ndelta-acetylornithine biosynthesis
- ATP + L-glutamate → ADP + gamma-L-glutamyl 5-phosphate in the system. glutamate 5-kinase;gamma-glutamyl kinase (EC 2.7.2.11), encoded by WP_015517878.1.
- gamma-L-glutamyl 5-phosphate + NADPH + H+ → L-glutamate-5-semialdehyde + NADP+ + phosphate in the system. glutamate-5-semialdehyde dehydrogenase;gamma-glutamyl phosphate reductase (EC 1.2.1.41), encoded by WP_005356290.1.

L-ornithine biosynthesis II
- ATP + L-glutamate → ADP + gamma-L-glutamyl 5-phosphate in the system. glutamate 5-kinase;gamma-glutamyl kinase (EC 2.7.2.11), encoded by WP_015517878.1.
- gamma-L-glutamyl 5-phosphate + NADPH + H+ → L-glutamate-5-semialdehyde + NADP+ + phosphate in the system. glutamate-5-semialdehyde dehydrogenase;gamma-glutamyl phosphate reductase (EC 1.2.1.41), encoded by WP_005356290.1.

tetracenomycin C biosynthesis
- tetracenomycin E + S-Adenosyl-L-methionine → S-adenosyl-L-homocysteine + tetracenomycin A2 in the system. tetracenomycin E C-9 O-methyltransferase, encoded by WP_019662277.1. PMID 18310024.

L-glutamate biosynthesis III
- L-glutamate + NADP+ + H2O ⇌ 2-oxoglutarate + ammonium + NADPH + H+ in the system. glutamate dehydrogenase 1 (NADP-dependent);glutamate dehydrogenase 2 (NADP-dependent);glutamate dehydrogenase (NADP-dependent);L-glutamate:NADP+ oxidoreductase (deaminating) (EC 1.4.1.4), encoded by WP_005352497.1 or WP_005357970.1.

nitrate reduction V (assimilatory)
- L-glutamate + NADP+ + H2O ⇌ 2-oxoglutarate + ammonium + NADPH + H+ in the system. glutamate dehydrogenase 1 (NADP-dependent);glutamate dehydrogenase 2 (NADP-dependent);glutamate dehydrogenase (NADP-dependent);L-glutamate:NADP+ oxidoreductase (deaminating) (EC 1.4.1.4), encoded by WP_005352497.1 or WP_005357970.1.

nitrate reduction VI (assimilatory)
- L-glutamate + NADP+ + H2O ⇌ 2-oxoglutarate + ammonium + NADPH + H+ in the system. glutamate dehydrogenase 1 (NADP-dependent);glutamate dehydrogenase 2 (NADP-dependent);glutamate dehydrogenase (NADP-dependent);L-glutamate:NADP+ oxidoreductase (deaminating) (EC 1.4.1.4), encoded by WP_005352497.1 or WP_005357970.1.

GDP-glucose biosynthesis
- ATP + D-Glucose → ADP + D-glucose-6-phosphate + H+ in the system. glucokinase;alpha-D-glucopyranose 6-kinase;ATP:D-glucose 6-phosphotransferase;hexokinase (EC 2.7.1.1, 2.7.1.2), encoded by WP_005353396.1 or WP_005356078.1.
- alpha-D-glucopyranose 1-phosphate ⇌ D-glucose-6-phosphate in the system. phosphoglucomutase;alpha-phosphoglucomutase (EC 5.4.2.2), encoded by WP_005352671.1.

glucose and glucose-1-phosphate degradation
- ATP + D-Glucose → ADP + D-glucose-6-phosphate + H+ in the system. glucokinase;alpha-D-glucopyranose 6-kinase;ATP:D-glucose 6-phosphotransferase;hexokinase (EC 2.7.1.1, 2.7.1.2), encoded by WP_005353396.1 or WP_005356078.1.
- alpha-D-glucopyranose 1-phosphate ⇌ D-glucose-6-phosphate in the system. phosphoglucomutase;alpha-phosphoglucomutase (EC 5.4.2.2), encoded by WP_005352671.1.

sucrose degradation III (sucrose invertase)
- ATP + D-Glucose → ADP + D-glucose-6-phosphate + H+ in the system. glucokinase;alpha-D-glucopyranose 6-kinase;ATP:D-glucose 6-phosphotransferase;hexokinase (EC 2.7.1.1, 2.7.1.2), encoded by WP_005353396.1 or WP_005356078.1.
- D-glucose-6-phosphate ⇌ beta-D-fructofuranose 6-phosphate in the system. phosphohexose isomerase;phosphoglucose isomerase;glucose-6-phosphate isomerase;Glucose-6-phosphate isomerase;glucose 6-phosphate isomerase (EC 5.3.1.9), encoded by WP_005353800.1.

trehalose degradation I (low osmolarity)
- ATP + D-Glucose → ADP + D-glucose-6-phosphate + H+ in the system. glucokinase;alpha-D-glucopyranose 6-kinase;ATP:D-glucose 6-phosphotransferase;hexokinase (EC 2.7.1.1, 2.7.1.2), encoded by WP_005353396.1 or WP_005356078.1.

trehalose degradation II (cytosolic)
- ATP + D-Glucose → ADP + D-glucose-6-phosphate + H+ in the system. glucokinase;alpha-D-glucopyranose 6-kinase;ATP:D-glucose 6-phosphotransferase;hexokinase (EC 2.7.1.1, 2.7.1.2), encoded by WP_005353396.1 or WP_005356078.1.

trehalose degradation IV
- ATP + D-Glucose → ADP + D-glucose-6-phosphate + H+ in the system. glucokinase;alpha-D-glucopyranose 6-kinase;ATP:D-glucose 6-phosphotransferase;hexokinase (EC 2.7.1.1, 2.7.1.2), encoded by WP_005353396.1 or WP_005356078.1.

trehalose degradation V
- ATP + D-Glucose → ADP + D-glucose-6-phosphate + H+ in the system. glucokinase;alpha-D-glucopyranose 6-kinase;ATP:D-glucose 6-phosphotransferase;hexokinase (EC 2.7.1.1, 2.7.1.2), encoded by WP_005353396.1 or WP_005356078.1.
- alpha-D-glucopyranose 1-phosphate ⇌ D-glucose-6-phosphate in the system. phosphoglucomutase;alpha-phosphoglucomutase (EC 5.4.2.2), encoded by WP_005352671.1.

UDP-alpha-D-glucose biosynthesis I
- alpha-D-glucopyranose 1-phosphate + H+ + UTP ⇌ UDP-alpha-D-glucose + diphosphate in the system. UTP-glucose-1-phosphate uridylyltransferase;UTP--glucose-1-phosphate uridylyltransferase;UDP-glucose pyrophosphorylase;UTPmdashglucose-1-phosphate uridylyltransferase;UTP:glucose-1-phosphate uridylyltransferase;UDP-galactose/glucose pyrophosphorylase;UDP-D-glucose pyrophosphorylase (EC 2.7.7.64, 2.7.7.9), encoded by WP_005357233.1. PMID 16829585.
- alpha-D-glucopyranose 1-phosphate ⇌ D-glucose-6-phosphate in the system. phosphoglucomutase;alpha-phosphoglucomutase (EC 5.4.2.2), encoded by WP_005352671.1.

glycogen biosynthesis I (from ADP-D-Glucose)
- ATP + alpha-D-glucopyranose 1-phosphate + H+ → ADP-alpha-D-glucose + diphosphate in the system. ADP-glucose pyrophosphorylase;glucose 1-phosphate adenylyltransferase;glucose-1-phosphate adenylyltransferase (EC 2.7.7.27), encoded by WP_005352151.1 or WP_005352153.1.
- alpha-D-glucopyranose 1-phosphate ⇌ D-glucose-6-phosphate in the system. phosphoglucomutase;alpha-phosphoglucomutase (EC 5.4.2.2), encoded by WP_005352671.1.

tetrahydrofolate salvage from 5,10-methenyltetrahydrofolate
- 5-10-METHENYL-THF-GLU-N + H2O ⇌ FORMYL-THF-GLU-N + H+ in the system. methenyl tetrahydrofolate cyclohydrolase;methenyltetrahydrofolate cyclohydrolase;5,10-methenyltetrahydrofolate 5-hydrolase (decyclizing);5,10-methenyl-tetrahydropteroyl-[gamma-Glu] 5-hydrolase (decyclizing) (EC 3.5.4.9), encoded by WP_005355345.1.
- N1-(5-phospho-beta-D-ribosyl)glycinamide + FORMYL-THF-GLU-N ⇌ N2-formyl-N1-(5-phospho-beta-D-ribosyl)glycinamide + H+ + H4PteGlun in the system. phosphoribosylglycinamide formyltransferase (EC 2.1.2.2), encoded by WP_005357648.1.

anhydromuropeptides recycling II
- N-acetyl-beta-D-glucosamine-1,6-anhydro-N-acetyl-beta-D-muramate + H2O → 1,6-anhydro-N-acetyl-beta-muramate + N-acetyl-beta-D-glucosamine in the system. beta-N-acetylhexosaminidase;glcNAc-1,6-anhMurNAcaminidase (EC 3.2.1.52), encoded by WP_005358340.1.

aminopropylcadaverine biosynthesis
- cadaverine + S-adenosyl 3-(methylsulfanyl)propylamine → S-methyl-5'-thioadenosine + aminopropylcadaverine + H+ in the system. aminopropylcadaverine synthase, encoded by WP_019662754.1.

O-antigen building blocks biosynthesis (E. coli)
- UDP-alpha-D-galactose ⇌ UDP-alpha-D-galactofuranose in the system. UDP-galactopyranose mutase (EC 5.4.99.9), encoded by WP_005357386.1 or WP_005358275.1.

UDP-alpha-D-galactofuranose biosynthesis
- UDP-alpha-D-galactose ⇌ UDP-alpha-D-galactofuranose in the system. UDP-galactopyranose mutase (EC 5.4.99.9), encoded by WP_005357386.1 or WP_005358275.1.

mycolyl-arabinogalactan-peptidoglycan complex biosynthesis
- UDP-alpha-D-glucose ⇌ UDP-alpha-D-galactose in the system. UDP-glucose 4-epimerase;UDP-galactose 4-epimerase;UDP-D-glucose/UDP-D-galactose 4-epimerase;UDP-glucose-4-epimerase (EC 5.1.3.2), encoded by WP_005353208.1.
- UDP-alpha-D-galactose ⇌ UDP-alpha-D-galactofuranose in the system. UDP-galactopyranose mutase (EC 5.4.99.9), encoded by WP_005357386.1 or WP_005358275.1.

superpathway of UDP-glucose-derived O-antigen building blocks biosynthesis
- UDP-alpha-D-glucose ⇌ UDP-alpha-D-galactose in the system. UDP-glucose 4-epimerase;UDP-galactose 4-epimerase;UDP-D-glucose/UDP-D-galactose 4-epimerase;UDP-glucose-4-epimerase (EC 5.1.3.2), encoded by WP_005353208.1.
- UDP-alpha-D-galactose ⇌ UDP-alpha-D-galactofuranose in the system. UDP-galactopyranose mutase (EC 5.4.99.9), encoded by WP_005357386.1 or WP_005358275.1.

guanosine nucleotides degradation III
- guanosine + phosphate ⇌ guanine + alpha-D-ribose-1-phosphate in the system. guanosine phosphorylase (EC 2.4.2.15, 2.4.2.1), encoded by WP_005357278.1.

D-galactose detoxification
- alpha-D-galactopyranose + ATP ⇌ ADP + alpha-D-galactose 1-phosphate + H+ in the system. galactokinase (EC 2.7.1.6), encoded by WP_005352646.1.
- UDP-alpha-D-glucose ⇌ UDP-alpha-D-galactose in the system. UDP-glucose 4-epimerase;UDP-galactose 4-epimerase;UDP-D-glucose/UDP-D-galactose 4-epimerase;UDP-glucose-4-epimerase (EC 5.1.3.2), encoded by WP_005353208.1.

anaerobic energy metabolism (invertebrates, mitochondrial)
- (S)-malate ⇌ fumarate + H2O in the system. fumarase;fumarate hydratase;fumarase C;fumarase A;fumarase B (EC 4.2.1.2), encoded by WP_005354579.1.
- ATP + hydrogencarbonate + propanoyl-CoA ⇌ ADP + (S)-methylmalonyl-CoA + H+ + phosphate in the system. propionyl-CoA carboxylase;propionyl CoA carboxylase (EC 6.4.1.3), encoded by WP_005358109.1.

pyruvate fermentation to propanoate I
- (S)-malate ⇌ fumarate + H2O in the system. fumarase;fumarate hydratase;fumarase C;fumarase A;fumarase B (EC 4.2.1.2), encoded by WP_005354579.1.

superpathway of glyoxylate cycle and fatty acid degradation
- (S)-malate ⇌ fumarate + H2O in the system. fumarase;fumarate hydratase;fumarase C;fumarase A;fumarase B (EC 4.2.1.2), encoded by WP_005354579.1.

lactate biosynthesis (archaea)
- L-fuculose 1-phosphate → glycerone phosphate + (S)-lactaldehyde in the system. L-fuculose-phosphate aldolase;L-fuculose-1-phosphate aldolase (EC 4.1.2.17), encoded by WP_005355421.1.

methyl phomopsenoate biosynthesis
- isopentenyl diphosphate + geranyl diphosphate → (2E,6E)-farnesyl diphosphate + diphosphate in the system. farnesyl diphosphate synthase;omega,E,E-farnesyl diphosphate synthase;farnesyl pyrophosphate synthase (EC 2.5.1.10), encoded by WP_005353155.1.
- isopentenyl diphosphate + (2E,6E)-farnesyl diphosphate → geranylgeranyl diphosphate + diphosphate in the system. geranylgeranyl pyrophosphate synthase;geranylgeranyl diohosphate synthase;geranylgeranyl diphosphate synthase;omega,E,E,E-geranyl-geranyl diphosphate synthase;farnesyltranstransferase;fusicoccadiene synthase (EC 2.5.1.29), encoded by WP_005353155.1.

carbon tetrachloride degradation II
- formate + NADP+ ⇌ CO2 + NADPH in the system. NADP-dependent formate dehydrogenase (EC 1.17.1.10), encoded by WP_005355210.1.

detoxification of reactive carbonyls in chloroplasts
- methylglyoxal + NADPH + H+ → acetol + NADP+ in the system. methylglyoxal reductase, encoded by WP_005355878.1.

methylglyoxal degradation III
- methylglyoxal + NADPH + H+ → acetol + NADP+ in the system. methylglyoxal reductase, encoded by WP_005355878.1.
- NAD+ + (S)-propane-1,2-diol ⇌ acetol + NADH + H+ in the system. L-1,2-propanediol dehydrogenase;L-1,2-propanediol reductase, encoded by WP_026347361.1.

brassicicene C biosynthesis
- isopentenyl diphosphate + (2E,6E)-farnesyl diphosphate → geranylgeranyl diphosphate + diphosphate in the system. geranylgeranyl pyrophosphate synthase;geranylgeranyl diohosphate synthase;geranylgeranyl diphosphate synthase;omega,E,E,E-geranyl-geranyl diphosphate synthase;farnesyltranstransferase;fusicoccadiene synthase (EC 2.5.1.29), encoded by WP_005353155.1.

fusicoccin A biosynthesis
- isopentenyl diphosphate + (2E,6E)-farnesyl diphosphate → geranylgeranyl diphosphate + diphosphate in the system. geranylgeranyl pyrophosphate synthase;geranylgeranyl diohosphate synthase;geranylgeranyl diphosphate synthase;omega,E,E,E-geranyl-geranyl diphosphate synthase;farnesyltranstransferase;fusicoccadiene synthase (EC 2.5.1.29), encoded by WP_005353155.1.

geranylgeranyl diphosphate biosynthesis
- isopentenyl diphosphate + (2E,6E)-farnesyl diphosphate → geranylgeranyl diphosphate + diphosphate in the system. geranylgeranyl pyrophosphate synthase;geranylgeranyl diohosphate synthase;geranylgeranyl diphosphate synthase;omega,E,E,E-geranyl-geranyl diphosphate synthase;farnesyltranstransferase;fusicoccadiene synthase (EC 2.5.1.29), encoded by WP_005353155.1.

ophiobolin F biosynthesis
- isopentenyl diphosphate + (2E,6E)-farnesyl diphosphate → geranylgeranyl diphosphate + diphosphate in the system. geranylgeranyl pyrophosphate synthase;geranylgeranyl diohosphate synthase;geranylgeranyl diphosphate synthase;omega,E,E,E-geranyl-geranyl diphosphate synthase;farnesyltranstransferase;fusicoccadiene synthase (EC 2.5.1.29), encoded by WP_005353155.1.

paspaline biosynthesis
- isopentenyl diphosphate + (2E,6E)-farnesyl diphosphate → geranylgeranyl diphosphate + diphosphate in the system. geranylgeranyl pyrophosphate synthase;geranylgeranyl diohosphate synthase;geranylgeranyl diphosphate synthase;omega,E,E,E-geranyl-geranyl diphosphate synthase;farnesyltranstransferase;fusicoccadiene synthase (EC 2.5.1.29), encoded by WP_005353155.1.

plaunotol biosynthesis
- isopentenyl diphosphate + (2E,6E)-farnesyl diphosphate → geranylgeranyl diphosphate + diphosphate in the system. geranylgeranyl pyrophosphate synthase;geranylgeranyl diohosphate synthase;geranylgeranyl diphosphate synthase;omega,E,E,E-geranyl-geranyl diphosphate synthase;farnesyltranstransferase;fusicoccadiene synthase (EC 2.5.1.29), encoded by WP_005353155.1.

methylphosphonate degradation II
- 5-phospho-alpha-D-ribose 1,2-cyclic phosphate + H2O → D-ribofuranose 2,5-bisphosphate + H+ in the system. 5-phospho-alpha-D-ribose 1,2-cyclic phosphate 1-phsophohydrolase (EC 3.1.4.57), encoded by WP_005354712.1. PMID 24147537.
- D-ribofuranose 2,5-bisphosphate + H2O → ribose-5-phosphate + phosphate in the system. D-ribose 2,5-bisphosphate 2-phsophohydrolase (EC 3.1.4.57), encoded by WP_005354712.1. PMID 24147537.

flavin biosynthesis I (bacteria and plants)
- ATP + riboflavin → ADP + FMN + H+ in the system. riboflavin kinase (EC 2.7.1.26), encoded by WP_019662695.1.
- ATP + FMN + H+ → FAD + diphosphate in the system. FAD synthetase;FMN adenylyltransferase (EC 2.7.7.2), encoded by WP_019662695.1.

flavin biosynthesis II (archaea)
- ATP + FMN + H+ → FAD + diphosphate in the system. FAD synthetase;FMN adenylyltransferase (EC 2.7.7.2), encoded by WP_019662695.1.

flavin biosynthesis III (fungi)
- ATP + riboflavin → ADP + FMN + H+ in the system. riboflavin kinase (EC 2.7.1.26), encoded by WP_019662695.1.
- ATP + FMN + H+ → FAD + diphosphate in the system. FAD synthetase;FMN adenylyltransferase (EC 2.7.7.2), encoded by WP_019662695.1.

flavin biosynthesis IV (mammalian)
- ATP + riboflavin → ADP + FMN + H+ in the system. riboflavin kinase (EC 2.7.1.26), encoded by WP_019662695.1.
- ATP + FMN + H+ → FAD + diphosphate in the system. FAD synthetase;FMN adenylyltransferase (EC 2.7.7.2), encoded by WP_019662695.1.

L-alanine biosynthesis III
- L-cysteine + -Cys- → L-alanine + C15812 in the system. cysteine desulfurase;L-cysteine:[protein cysteine] sulfurtransferase, encoded by WP_005354671.1 or WP_005354975.1.

molybdenum cofactor biosynthesis
- L-cysteine + -Cys- → L-alanine + C15812 in the system. cysteine desulfurase;L-cysteine:[protein cysteine] sulfurtransferase, encoded by WP_005354671.1 or WP_005354975.1.

tRNA-uridine 2-thiolation (cytoplasmic)
- L-cysteine + -Cys- → L-alanine + C15812 in the system. cysteine desulfurase;L-cysteine:[protein cysteine] sulfurtransferase, encoded by WP_005354671.1 or WP_005354975.1.

tRNA-uridine 2-thiolation (mammalian mitochondria)
- L-cysteine + -Cys- → L-alanine + C15812 in the system. cysteine desulfurase;L-cysteine:[protein cysteine] sulfurtransferase, encoded by WP_005354671.1 or WP_005354975.1.

tRNA-uridine 2-thiolation (thermophilic bacteria)
- L-cysteine + -Cys- → L-alanine + C15812 in the system. cysteine desulfurase;L-cysteine:[protein cysteine] sulfurtransferase, encoded by WP_005354671.1 or WP_005354975.1.

thiazole biosynthesis I (facultative anaerobic bacteria)
- L-cysteine + -Cys- → L-alanine + C15812 in the system. cysteine desulfurase;L-cysteine:[protein cysteine] sulfurtransferase, encoded by WP_005354671.1 or WP_005354975.1.
- D-glyceraldehyde 3-phosphate + H+ + pyruvate → CO2 + 1-deoxy-D-xylulose 5-phosphate in the system. 1-deoxy-D-xylulose-5-phosphate synthase;1-deoxy-D-xylulose 5-phosphate synthase;1-deoxyxylulose-5-phosphate synthase (EC 2.2.1.7), encoded by WP_005353162.1 or WP_005354218.1 or WP_005357961.1.

pyruvate fermentation to butanol I
- butan-1-ol + NADP+ ⇌ butan-1-al + NADPH + H+ in the system. butanal reductase;butanal reducatase;butanol dehydrogenase (EC 1.1.1.2), encoded by WP_005352479.1.
- CoA + 2 Oxidized-ferredoxins + pyruvate ⇌ acetyl-CoA + CO2 + H+ + 2 Reduced-ferredoxins in the system. pyruvate synthase;pyruvate:ferredoxin oxidoreductase;pyruvate ferredoxin oxidoreductase;pyruvate-ferredoxin oxidoreductase (EC 1.2.7.1), encoded by WP_026347346.1.

D-allose degradation
- aldehydo-D-allose 6-phosphate ⇌ D-allulose 6-phosphate in the system. allose-6-phosphate isomerase, encoded by WP_005354996.1.

pyridoxal 5'-phosphate biosynthesis I
- D-glyceraldehyde 3-phosphate + H+ + pyruvate → CO2 + 1-deoxy-D-xylulose 5-phosphate in the system. 1-deoxy-D-xylulose-5-phosphate synthase;1-deoxy-D-xylulose 5-phosphate synthase;1-deoxyxylulose-5-phosphate synthase (EC 2.2.1.7), encoded by WP_005353162.1 or WP_005354218.1 or WP_005357961.1.

pyrimidine deoxyribonucleotides dephosphorylation
- dUTP + H2O → dUMP + diphosphate + H+ in the system. dUTP diphosphatase;dUTP pyrophosphohydrolase;deoxyuridine 5'-triphosphate nucleotidohydrolase;deoxyuridine triphosphatase (EC 3.6.1.23, 3.6.1.9), encoded by WP_005353301.1.

L-tryptophan biosynthesis
- indole + L-serine → L-tryptophan + H2O in the system. tryptophan synthase;tryptophan synthase beta subunit dimer (EC 4.2.1.122), encoded by WP_005356431.1.

nicotinate degradation III
- (2R,3S)-2,3-dimethylmalate ⇌ dimethylmaleate + H2O in the system. dimethylmaleate hydratase (EC 4.2.1.85), encoded by WP_005354920.1 or WP_019662704.1.

L-isoleucine biosynthesis II
- (R)-2,3-dihydroxy-3-methylpentanoate → (S)-3-methyl-2-oxopentanoate + H2O in the system. 2,3-dihydroxy-3-methylvalerate hydro-lyase;(R)-2,3-dihydroxy-3-methylpentanoate dehydratase;dihydroxy-acid dehydratase (EC 4.2.1.9), encoded by WP_005353398.1.
- 2-oxobutanoate + H+ + pyruvate → (S)-2-aceto-2-hydroxybutanoate + CO2 in the system. (S)-2-aceto-2-hydroxybutanoate synthase;acetohydroxybutanoate synthase;pyruvate:2-oxobutanoate acetaldehydetransferase (decarboxylating) (EC 2.2.1.6), encoded by WP_005354922.1 or WP_005354936.1 or WP_005356985.1 or WP_005356988.1.

L-isoleucine biosynthesis IV
- (R)-2,3-dihydroxy-3-methylpentanoate → (S)-3-methyl-2-oxopentanoate + H2O in the system. 2,3-dihydroxy-3-methylvalerate hydro-lyase;(R)-2,3-dihydroxy-3-methylpentanoate dehydratase;dihydroxy-acid dehydratase (EC 4.2.1.9), encoded by WP_005353398.1.
- 2-oxobutanoate + H+ + pyruvate → (S)-2-aceto-2-hydroxybutanoate + CO2 in the system. (S)-2-aceto-2-hydroxybutanoate synthase;acetohydroxybutanoate synthase;pyruvate:2-oxobutanoate acetaldehydetransferase (decarboxylating) (EC 2.2.1.6), encoded by WP_005354922.1 or WP_005354936.1 or WP_005356985.1 or WP_005356988.1.

uracil degradation I (reductive)
- 5,6-dihydrouracil + H2O ⇌ 3-ureidopropanoate + H+ in the system. dihydrouracil hydrolase;dihydrouracil amidohydrolase;dihydropyrimidinase;5,6-dihydrouracil dihydropyrimidinase;dihydropyrimidase (EC 3.5.2.2), encoded by WP_005356384.1.

tetrahydrofolate biosynthesis
- 7,8-dihydropteroate + ATP + L-glutamate → ADP + 7,8-dihydrofolate monoglutamate + H+ + phosphate in the system. dihydrofolate synthetase;folylpolyglutamate synthase (EC 6.3.2.12), encoded by WP_019662448.1.

phosphatidate metabolism, as a signaling molecule
- ATP + 1,2-Diacyl-sn-glycerol → ADP + 1-acyl-2-hexadecenoyl-sn-glycero-3-phosphate + H+ in the system. diacylglycerol kinase (EC 2.7.1.107), encoded by WP_005356276.1.

guanosine deoxyribonucleotides de novo biosynthesis I
- ATP + dGDP → ADP + dGTP in the system. dGDP kinase (EC 2.7.4.6), encoded by WP_005354335.1.

guanosine deoxyribonucleotides de novo biosynthesis II
- ATP + dGDP → ADP + dGTP in the system. dGDP kinase (EC 2.7.4.6), encoded by WP_005354335.1.

coenzyme A biosynthesis I (prokaryotic)
- ATP + 4'-phosphopantetheine + H+ → 3'-dephospho-CoA + diphosphate in the system. 4'-phosphopantetheine adenylyltransferase;pantetheine-phosphate adenylyltransferase;4'-phosphopantotheine adenylyltransferase (EC 2.7.7.3), encoded by WP_005352987.1.
- ATP + 3'-dephospho-CoA → ADP + CoA + H+ in the system. dephospho-CoA kinase (EC 2.7.1.24), encoded by WP_005356690.1.

coenzyme A biosynthesis II (eukaryotic)
- ATP + 4'-phosphopantetheine + H+ → 3'-dephospho-CoA + diphosphate in the system. 4'-phosphopantetheine adenylyltransferase;pantetheine-phosphate adenylyltransferase;4'-phosphopantotheine adenylyltransferase (EC 2.7.7.3), encoded by WP_005352987.1.
- ATP + 3'-dephospho-CoA → ADP + CoA + H+ in the system. dephospho-CoA kinase (EC 2.7.1.24), encoded by WP_005356690.1.

purine deoxyribonucleosides degradation II
- 2'-deoxyinosine + phosphate ⇌ 2-deoxy-alpha-D-ribose 1-phosphate + hypoxanthine in the system. deoxyinosine phosphorylase (EC 2.4.2.1), encoded by WP_005357278.1.
- 2'-deoxyguanosine + phosphate ⇌ 2-deoxy-alpha-D-ribose 1-phosphate + guanine in the system. deoxyguanosine phosphorylase (EC 2.4.2.1), encoded by WP_005357278.1.

3,6-anhydro-alpha-L-galactopyranose degradation
- 2-dehydro-3-deoxy-D-gluconate + ATP → 2-dehydro-3-deoxy-D-gluconate 6-phosphate + ADP + H+ in the system. 2-keto-3-deoxygluconate kinase;2-dehydro-3-deoxygluconokinase;2-keto-3-deoxy-gluconate kinase;2-dehydro-3-deoxy-D-gluconate kinase;2-dehydro-3-deoxygluconate kinase (EC 2.7.1.178, 2.7.1.45), encoded by WP_005358262.1.

4-deoxy-L-threo-hex-4-enopyranuronate degradation
- 2-dehydro-3-deoxy-D-gluconate + ATP → 2-dehydro-3-deoxy-D-gluconate 6-phosphate + ADP + H+ in the system. 2-keto-3-deoxygluconate kinase;2-dehydro-3-deoxygluconokinase;2-keto-3-deoxy-gluconate kinase;2-dehydro-3-deoxy-D-gluconate kinase;2-dehydro-3-deoxygluconate kinase (EC 2.7.1.178, 2.7.1.45), encoded by WP_005358262.1.

D-fructuronate degradation
- 2-dehydro-3-deoxy-D-gluconate + ATP → 2-dehydro-3-deoxy-D-gluconate 6-phosphate + ADP + H+ in the system. 2-keto-3-deoxygluconate kinase;2-dehydro-3-deoxygluconokinase;2-keto-3-deoxy-gluconate kinase;2-dehydro-3-deoxy-D-gluconate kinase;2-dehydro-3-deoxygluconate kinase (EC 2.7.1.178, 2.7.1.45), encoded by WP_005358262.1.